One subsystem of Lactobacillus rhamnosus strain Lrh25 (Tjmoutinho/Lactobacillus), a genome-scale metabolic model of Lacticaseibacillus rhamnosus: 10 reactions and 21 genes.
The model file names no subsystems; reactions are grouped by the subsystem or pathway that their identifiers have in BiGG, VMH, KEGG or MetaCyc, so a group may be only a fragment of its pathway.

- 2 Cytochrome c3+ + D-Lactate <=> Pyruvate + 2 H+ + 2 Cytochrome c2+ in the cytosol. (R)-Lactate:ferricytochrome-c 2-oxidoreductase (EC 1.1.2.4), encoded by 47715_._160_._peg_._414 or 47715_._160_._peg_._968.
- O2 + Phosphate + Pyruvate + H+ => CO2 + H2O2 + Acetylphosphate in the cytosol. Pyruvate:oxygen 2-oxidoreductase (phosphorylating) (EC 1.2.3.3), encoded by 47715_._160_._peg_._2497 or 47715_._160_._peg_._950.
- NAD + D-Lactate <=> NADH + Pyruvate + H+ in the cytosol. (R)-Lactate:NAD+ oxidoreductase (EC 1.1.1.28), encoded by (47715_._160_._peg_._414 or 47715_._160_._peg_._968) or (47715_._160_._peg_._414 or 47715_._160_._peg_._968).
- 2 Cytochrome c3+ + L-Lactate <=> Pyruvate + 2 H+ + 2 Cytochrome c2+ in the cytosol. (S)-Lactate:ferricytochrome-c 2-oxidoreductase (EC 1.1.2.3), encoded by 47715_._160_._peg_._1048 or 47715_._160_._peg_._1522 or 47715_._160_._peg_._1895 or 47715_._160_._peg_._2535.
- ATP + Phosphate + Pyruvate <=> PPi + AMP + Phosphoenolpyruvate + 2 H+ in the cytosol. ATP:pyruvate,phosphate phosphotransferase (EC 2.7.9.1), encoded by 47715_._160_._peg_._1633.
- Acetyl-CoA + Formate <=> CoA + Pyruvate in the cytosol. Acetyl-CoA:formate C-acetyltransferase (EC 2.3.1.54), encoded by 47715_._160_._peg_._2328 or 47715_._160_._peg_._2327.
- Oxaloacetate + H+ => CO2 + Pyruvate in the cytosol. oxaloacetate carboxy-lyase (pyruvate-forming) (EC 1.1.1.38, 1.1.1.40, 4.1.1.112), encoded by 47715_._160_._peg_._2696 or 47715_._160_._peg_._3124 or (47715_._160_._peg_._2687 or 47715_._160_._peg_._3123) or (47715_._160_._peg_._2281 or 47715_._160_._peg_._2868).
- NAD + L-Malate => NADH + CO2 + Pyruvate in the cytosol. (S)-malate:NAD+ oxidoreductase (decarboxylating) (EC 1.1.1.38, 1.1.1.39), encoded by 47715_._160_._peg_._2376.
- NADP + L-Malate => NADPH + CO2 + Pyruvate in the cytosol. (S)-Malate:NADP+ oxidoreductase(oxaloacetate-decarboxylating) (EC 1.1.1.40), encoded by 47715_._160_._peg_._1428.
- L-Lactate <=> Formate + Acetaldehyde in the cytosol. (S)-lactate acetaldehyde-lyase (formate-forming) (EC 4.1.2.36), encoded by 47715_._160_._peg_._1761 or 47715_._160_._peg_._713.

Genes: 47715_._160_._peg_._2497, 47715_._160_._peg_._950, 47715_._160_._peg_._414, 47715_._160_._peg_._968, 47715_._160_._peg_._2696, 47715_._160_._peg_._3124, 47715_._160_._peg_._2687, 47715_._160_._peg_._3123, 47715_._160_._peg_._2281, 47715_._160_._peg_._2868, 47715_._160_._peg_._1048, 47715_._160_._peg_._1522, 47715_._160_._peg_._1895, 47715_._160_._peg_._2535, 47715_._160_._peg_._1633, 47715_._160_._peg_._2376, 47715_._160_._peg_._1428, 47715_._160_._peg_._1761, 47715_._160_._peg_._713, 47715_._160_._peg_._2328, 47715_._160_._peg_._2327

Subsystem: Pyruvate metabolism